SRR9219969.asm1 (Gibbons-Lab/2021_microbiome_course_data): Transport, Outer Membrane Porin (part 1 of 2)
Organism: an organism or community that the file does not name
282 reactions and 11 genes.
The model file names no subsystems; reactions are grouped by the subsystem or pathway that their identifiers have in BiGG, VMH, KEGG or MetaCyc, so a group may be only a fragment of its pathway.

reaction | equation | compartment | EC | gene rule | PMID
(R)-Propane-1,2-diol transport via diffusion (extracellular to periplasm) | (R)-Propane-1,2-diol [extracellular space] ⇌ (R)-Propane-1,2-diol [periplasm] | several | - | k141_36_97 or k141_56_9 or k141_57_5 or k141_61_167 | -
(S)-Propane-1,2-diol transport via diffusion (extracellular to periplasm) | (S)-Propane-1,2-diol [extracellular space] ⇌ (S)-Propane-1,2-diol [periplasm] | several | - | k141_36_97 or k141_56_9 or k141_57_5 or k141_61_167 | -
23cAMP transport via diffusion (extracellular to periplasm) | 2',3'-Cyclic AMP [extracellular space] ⇌ 2',3'-Cyclic AMP [periplasm] | several | - | k141_36_97 or k141_56_9 or k141_57_5 or k141_61_167 | -
23cCMP transport via diffusion (extracellular to periplasm) | 2',3'-Cyclic CMP [extracellular space] ⇌ 2',3'-Cyclic CMP [periplasm] | several | - | k141_36_97 or k141_56_9 or k141_57_5 or k141_61_167 | -
23cGMP transport via diffusion (extracellular to periplasm) | 2',3'-Cyclic GMP [extracellular space] ⇌ 2',3'-Cyclic GMP [periplasm] | several | - | k141_36_97 or k141_56_9 or k141_57_5 or k141_61_167 | -
23cUMP transport via diffusion (extracellular to periplasm) | 2',3'-Cyclic UMP [extracellular space] ⇌ 2',3'-Cyclic UMP [periplasm] | several | - | k141_36_97 or k141_56_9 or k141_57_5 or k141_61_167 | -
2,3-diaminopropionate transport via diffusion | 2,3-diaminopropionate [extracellular space] ⇌ 2,3-diaminopropionate [periplasm] | several | - | k141_36_97 or k141_56_9 or k141_57_5 or k141_61_167 | -
Meso-2,6-Diaminoheptanedioate transport via diffusion (extracellular to periplasm) | Meso-2,6-Diaminoheptanedioate [extracellular space] ⇌ Meso-2,6-Diaminoheptanedioate [periplasm] | several | - | k141_36_97 or k141_56_9 or k141_57_5 or k141_61_167 | -
D Glycerate 2 phosphate transport via diffusion extracellular to periplasm | D-Glycerate 2-phosphate [extracellular space] ⇌ D-Glycerate 2-phosphate [periplasm] | several | - | k141_36_97 or k141_56_9 or k141_57_5 or k141_61_167 | -
Dihydroxyphenylacetaldehyde transport via diffusion (extracellular to periplasm) | 3,4-Dihydroxyphenylacetaldehyde [extracellular space] ⇌ 3,4-Dihydroxyphenylacetaldehyde [periplasm] | several | - | k141_36_97 or k141_56_9 or k141_57_5 or k141_61_167 | -
3AMP transport via diffusion (extracellular to periplasm) | 3 AMP [extracellular space] ⇌ 3 AMP [periplasm] | several | - | k141_36_97 or k141_56_9 or k141_57_5 or k141_61_167 | -
3CMP transport via diffusion (extracellular to periplasm) | 3 CMP [extracellular space] ⇌ 3 CMP [periplasm] | several | - | k141_36_97 or k141_56_9 or k141_57_5 or k141_61_167 | -
3GMP transport via diffusion (extracellular to periplasm) | Guanosine 3 phosphate [extracellular space] ⇌ Guanosine 3 phosphate [periplasm] | several | - | k141_36_97 or k141_56_9 or k141_57_5 or k141_61_167 | -
LalaDgluMdap (tripeptide) transport via diffusion (extracellular to periplasm) | L-alanine-D-glutamate-meso-2,6-diaminoheptanedioate [extracellular space] ⇌ L-alanine-D-glutamate-meso-2,6-diaminoheptanedioate [periplasm] | several | - | k141_36_97 or k141_56_9 or k141_57_5 or k141_61_167 | -
3 Phospho D glycerate transport via diffusion extracellular to periplasm | 3-Phospho-D-glycerate [extracellular space] ⇌ 3-Phospho-D-glycerate [periplasm] | several | - | k141_36_97 or k141_56_9 or k141_57_5 or k141_61_167 | -
3UMP transport via diffusion (extracellular to periplasm) | 3 UMP [extracellular space] ⇌ 3 UMP [periplasm] | several | - | k141_36_97 or k141_56_9 or k141_57_5 or k141_61_167 | -
3 hydroxyphenylacetic acid transport via diffusion extracellular to periplasm | 3 Hydroxyphenylacetic acid C8H8O3 [extracellular space] ⇌ 3 Hydroxyphenylacetic acid C8H8O3 [periplasm] | several | - | k141_36_97 or k141_56_9 or k141_57_5 or k141_61_167 | -
4-hydroxyphenylacetaldehyde transport via diffusion (extracellular to periplasm) | 4-Hydroxyphenylacetaldehyde [extracellular space] ⇌ 4-Hydroxyphenylacetaldehyde [periplasm] | several | - | k141_36_97 or k141_56_9 or k141_57_5 or k141_61_167 | -
LalaDgluMdapDala (pentapeptide) transport via diffusion (extracellular to periplasm) | L-alanine-D-glutamate-meso-2,6-diaminoheptanedioate-D-alanine [extracellular space] ⇌ L-alanine-D-glutamate-meso-2,6-diaminoheptanedioate-D-alanine [periplasm] | several | - | k141_36_97 or k141_56_9 or k141_57_5 or k141_61_167 | -
4 hydroxyphenylacetate transport via diffusion extracellular to periplasm | 4 Hydroxyphenylacetic acid C8H8O3 [extracellular space] ⇌ 4 Hydroxyphenylacetic acid C8H8O3 [periplasm] | several | - | k141_36_97 or k141_56_9 or k141_57_5 or k141_61_167 | -
5-Dehydro-D-gluconate transport via diffusion (extracellular to periplasm) | 5-Dehydro-D-gluconate [extracellular space] ⇌ 5-Dehydro-D-gluconate [periplasm] | several | - | k141_36_97 or k141_56_9 or k141_57_5 or k141_61_167 | -
5-Methylthio-D-ribose transport via proton diffusion (extracellular to periplasm) | 5-Methylthio-D-ribose [extracellular space] ⇌ 5-Methylthio-D-ribose [periplasm] | several | - | k141_36_97 or k141_56_9 or k141_57_5 or k141_61_167 | -
4-aminobutyrate transport via diffusion (extracellular to periplasm) | 4-Aminobutanoate [extracellular space] ⇌ 4-Aminobutanoate [periplasm] | several | - | k141_36_97 or k141_56_9 or k141_57_5 or k141_61_167 | -
Acetoacetate transport via diffusion (extracellular to periplasm) | Acetoacetate [extracellular space] ⇌ Acetoacetate [periplasm] | several | - | k141_36_97 or k141_56_9 or k141_57_5 or k141_61_167 | -
Acetaldehyde transport via diffusion (extracellular to periplasm) | Acetaldehyde [extracellular space] ⇌ Acetaldehyde [periplasm] | several | - | k141_36_97 or k141_56_9 or k141_57_5 or k141_61_167 | -
N-acetyl-D-galactosamine 1-phosphate transport via diffusion (extracellular to periplasm) | N-Acetyl-D-galactosamine 1-phosphate [extracellular space] ⇌ N-Acetyl-D-galactosamine 1-phosphate [periplasm] | several | - | k141_36_97 or k141_56_9 or k141_57_5 or k141_61_167 | -
N-acetyl-D-galactosamine transport via diffusion (extracellular to periplasm) | N-Acetyl-D-galactosamine [extracellular space] ⇌ N-Acetyl-D-galactosamine [periplasm] | several | - | k141_36_97 or k141_56_9 or k141_57_5 or k141_61_167 | -
N-acetyl-D-glucosamine 1-phosphate transport via diffusion (extracellular to periplasm) | N-Acetyl-D-glucosamine 1-phosphate [extracellular space] ⇌ N-Acetyl-D-glucosamine 1-phosphate [periplasm] | several | - | k141_36_97 or k141_56_9 or k141_57_5 or k141_61_167 | -
N-Acetyl-D-glucosamine transport via diffusion (extracellular to periplasm) | N-Acetyl-D-glucosamine [extracellular space] ⇌ N-Acetyl-D-glucosamine [periplasm] | several | - | k141_36_97 or k141_56_9 or k141_57_5 or k141_61_167 | -
N-acetyl-D-mannosamine transport via diffusion (extracellular to periplasm) | N-Acetyl-D-mannosamine [extracellular space] ⇌ N-Acetyl-D-mannosamine [periplasm] | several | - | k141_36_97 or k141_56_9 or k141_57_5 or k141_61_167 | -
N-acetylmuramate transport via diffusion (extracellular to periplasm) | N-Acetylmuramate [extracellular space] → N-Acetylmuramate [periplasm] | several | - | k141_36_97 or k141_56_9 or k141_57_5 or k141_61_167 | -
Cisaconitat transport via diffusion extracellular to periplasm | Cis-Aconitate [extracellular space] ⇌ Cis-Aconitate [periplasm] | several | - | k141_36_97 or k141_56_9 or k141_57_5 or k141_61_167 | -
O-Acetyl-L-serine transport via diffusion (extracellular to periplasm) | O-Acetyl-L-serine [extracellular space] ⇌ O-Acetyl-L-serine [periplasm] | several | - | k141_36_97 or k141_56_9 or k141_57_5 or k141_61_167 | -
Acetate transport via diffusion (extracellular to periplasm) | Acetate [extracellular space] ⇌ Acetate [periplasm] | several | - | k141_36_97 or k141_56_9 or k141_57_5 or k141_61_167 | -
Adenine transport via diffusion (extracellular to periplasm) | Adenine [extracellular space] ⇌ Adenine [periplasm] | several | - | k141_36_97 or k141_56_9 or k141_57_5 or k141_61_167 | -
AEP transport via diffusion extracellular to periplasm | 2-Aminoethylphosphonate [extracellular space] ⇌ 2-Aminoethylphosphonate [periplasm] | several | - | k141_36_97 or k141_56_9 or k141_57_5 or k141_61_167 | -
Agmatine transport via diffusion (extracellular to periplasm) | Agmatine [extracellular space] ⇌ Agmatine [periplasm] | several | - | k141_36_97 or k141_56_9 or k141_57_5 or k141_61_167 | -
Aminoimidazole riboside transport via diffusion extracellular to periplasm | Aminoimidazole-riboside [extracellular space] ⇌ Aminoimidazole-riboside [periplasm] | several | - | k141_36_97 or k141_56_9 or k141_57_5 or k141_61_167 | -
Alpha-ketoglutarate transport via diffusion (extracellular to periplasm) | 2-Oxoglutarate [extracellular space] ⇌ 2-Oxoglutarate [periplasm] | several | - | k141_36_97 or k141_56_9 or k141_57_5 or k141_61_167 | -
D-alanyl-D-alanine (DalaDala) transport via diffusion (extracellular to periplasm) | D-Alanyl-D-alanine [extracellular space] ⇌ D-Alanyl-D-alanine [periplasm] | several | - | k141_36_97 or k141_56_9 or k141_57_5 or k141_61_167 | -
L-alanine transport via diffusion (extracellular to periplasm) | L-Alanine [extracellular space] ⇌ L-Alanine [periplasm] | several | - | k141_36_97 or k141_56_9 or k141_57_5 or k141_61_167 | -
Allantoin transport via diffusion (extracellular to periplasm) | Allantoin [extracellular space] ⇌ Allantoin [periplasm] | several | - | k141_36_97 or k141_56_9 or k141_57_5 or k141_61_167 | -
Allose transport via diffusion (extracellular to periplasm) | D-Allose [extracellular space] ⇌ D-Allose [periplasm] | several | - | k141_36_97 or k141_56_9 or k141_57_5 or k141_61_167 | -
AMP transport via diffusion (extracellular to periplasm) | AMP [extracellular space] ⇌ AMP [periplasm] | several | - | k141_36_97 or k141_56_9 or k141_57_5 or k141_61_167 | -
GlcNAc-anhMurNAc transport via diffusion (extracellular to periplasm) | N-Acetyl-D-glucosamine(anhydrous)N-Acetylmuramic acid [extracellular space] ⇌ N-Acetyl-D-glucosamine(anhydrous)N-Acetylmuramic acid [periplasm] | several | - | k141_36_97 or k141_56_9 or k141_57_5 or k141_61_167 | -
Arbutin transport via diffusion (extracellular to periplasm) | Arbutin [extracellular space] → Arbutin [periplasm] | several | - | k141_36_97 or k141_56_9 or k141_57_5 or k141_61_167 | -
L-arabinose transport via diffusion (extracellular to periplasm) | L-Arabinose [extracellular space] ⇌ L-Arabinose [periplasm] | several | - | k141_36_97 or k141_56_9 or k141_57_5 or k141_61_167 | -
L-arginine transport via diffusion (extracellular to periplasm) | L-Arginine [extracellular space] ⇌ L-Arginine [periplasm] | several | - | k141_36_97 or k141_56_9 or k141_57_5 or k141_61_167 | -
L-ascorbate transport via diffusion (extracellular to periplasm) | L-Ascorbate [extracellular space] ⇌ L-Ascorbate [periplasm] | several | - | k141_36_97 or k141_56_9 or k141_57_5 or k141_61_167 | -
L-asparagine transport via diffusion (extracellular to periplasm) | L-Asparagine [extracellular space] ⇌ L-Asparagine [periplasm] | several | - | k141_36_97 or k141_56_9 or k141_57_5 or k141_61_167 | -
Arsenite transport via diffusion (extracellular to periplasm) | Arsenite [extracellular space] ⇌ Arsenite [periplasm] | several | - | k141_36_97 or k141_56_9 or k141_57_5 or k141_61_167 | -
L-aspartate transport via diffusion (extracellular to periplasm) | L-Aspartate [extracellular space] ⇌ L-Aspartate [periplasm] | several | - | k141_36_97 or k141_56_9 or k141_57_5 or k141_61_167 | -
Beta-alanine transport via diffusion (extracellular to periplasm) | Beta-Alanine [extracellular space] ⇌ Beta-Alanine [periplasm] | several | - | k141_36_97 or k141_56_9 or k141_57_5 or k141_61_167 | -
Butanesulfonate transport via diffusion (extracellular to periplasm) | Butanesulfonate [extracellular space] ⇌ Butanesulfonate [periplasm] | several | - | k141_36_97 or k141_56_9 or k141_57_5 or k141_61_167 | -
Butyrate transport via diffusion (extracellular to periplasm) | Butyrate (n-C4:0) [extracellular space] ⇌ Butyrate (n-C4:0) [periplasm] | several | - | k141_36_97 or k141_56_9 or k141_57_5 or k141_61_167 | -
Calcium (Ca+2) transport via diffusion (extracellular to periplasm) | Calcium [extracellular space] ⇌ Calcium [periplasm] | several | 3.6.3.8 | k141_36_97 or k141_56_9 or k141_57_5 or k141_61_167 | -
Cadmium (Cd+2) transport via diffusion (extracellular to periplasm) | Cadmium [extracellular space] ⇌ Cadmium [periplasm] | several | - | k141_36_97 or k141_56_9 or k141_57_5 or k141_61_167 | -
L-Cysteinylglycine transport via diffusion (extracellular to periplasm) | Cys Gly [extracellular space] ⇌ Cys Gly [periplasm] | several | - | k141_36_97 or k141_56_9 or k141_57_5 or k141_61_167 | -
Choline transport via diffusion (extracellular to periplasm) | Choline [extracellular space] ⇌ Choline [periplasm] | several | - | k141_36_97 or k141_56_9 or k141_57_5 or k141_61_167 | -
Chitobiose transport via diffusion (extracellular to periplasm) | N,N'-diacetylchitobiose [extracellular space] ⇌ N,N'-diacetylchitobiose [periplasm] | several | - | k141_160_104 or k141_36_97 or k141_56_9 or k141_57_5 or k141_61_167 | -
Citrate transport via diffusion (extracellular to periplasm) | Citrate [extracellular space] ⇌ Citrate [periplasm] | several | - | k141_36_97 or k141_56_9 or k141_57_5 or k141_61_167 | -
Cellobiose transport transport via diffusion extracellular to periplasm | Cellobiose [extracellular space] ⇌ Cellobiose [periplasm] | several | - | k141_36_97 or k141_56_9 or k141_57_5 or k141_61_167 | -
Chloride (Cl-1) transport via diffusion (extracellular to periplasm) | Chloride [extracellular space] ⇌ Chloride [periplasm] | several | - | k141_36_97 or k141_56_9 or k141_57_5 or k141_61_167 | -
CMP transport via diffusion (extracellular to periplasm) | CMP [extracellular space] ⇌ CMP [periplasm] | several | - | k141_36_97 or k141_56_9 or k141_57_5 or k141_61_167 | -
Chloramphenicol transport via diffusion (extracellular to periplasm) | Chloramphenicol [extracellular space] ⇌ Chloramphenicol [periplasm] | several | - | k141_36_97 or k141_56_9 or k141_57_5 or k141_61_167 | -
CO2 transport via diffusion (extracellular to periplasm) | CO2 [extracellular space] ⇌ CO2 [periplasm] | several | - | k141_36_97 or k141_56_9 or k141_57_5 or k141_61_167 (can also be spontaneous) | -
Cobalt (Co+2) transport via diffusion (extracellular to periplasm) | Co2+ [extracellular space] ⇌ Co2+ [periplasm] | several | - | k141_36_97 or k141_56_9 or k141_57_5 or k141_61_167 | -
L-carnitine transport via diffusion (extracellular to periplasm) | L-Carnitine [extracellular space] ⇌ L-Carnitine [periplasm] | several | - | k141_36_97 or k141_56_9 or k141_57_5 or k141_61_167 | -
Cytosine transport via diffusion (extracellular to periplasm) | Cytosine [extracellular space] ⇌ Cytosine [periplasm] | several | - | k141_36_97 or k141_56_9 or k141_57_5 or k141_61_167 | -
Copper (Cu+2) transport via diffusion (extracellular to periplasm) | Copper [extracellular space] ⇌ Copper [periplasm] | several | - | k141_36_97 or k141_56_9 or k141_57_5 or k141_61_167 | -
Copper (Cu+1) transport via diffusion (extracellular to periplasm) | Cu+ [extracellular space] ⇌ Cu+ [periplasm] | several | - | k141_36_97 or k141_56_9 or k141_57_5 or k141_61_167 | -
Cyanide transport via diffusion (extracellular to periplasm) | Hydrogen cyanide [extracellular space] ⇌ Hydrogen cyanide [periplasm] | several | - | k141_36_97 or k141_56_9 or k141_57_5 or k141_61_167 | -
Cyanate transport via diffusion (extracellular to periplasm) | Cyanate [extracellular space] ⇌ Cyanate [periplasm] | several | - | k141_36_97 or k141_56_9 or k141_57_5 or k141_61_167 | -
D-cysteine transport via diffusion (extracellular to periplasm) | D-Cysteine [extracellular space] ⇌ D-Cysteine [periplasm] | several | - | k141_36_97 or k141_56_9 or k141_57_5 or k141_61_167 | -
L-cysteine transport via diffusion (extracellular to periplasm) | L-Cysteine [extracellular space] ⇌ L-Cysteine [periplasm] | several | - | k141_36_97 or k141_56_9 or k141_57_5 or k141_61_167 | -
Cytidine transport via diffusion (extracellular to periplasm) | Cytidine [extracellular space] ⇌ Cytidine [periplasm] | several | - | k141_36_97 or k141_56_9 or k141_57_5 or k141_61_167 | -
D-Alanine transport via diffusion (extracellular to periplasm) | D-Alanine [extracellular space] ⇌ D-Alanine [periplasm] | several | - | k141_36_97 or k141_56_9 or k141_57_5 or k141_61_167 | -
DAMP transport via diffusion (extracellular to periplasm) | DAMP [extracellular space] ⇌ DAMP [periplasm] | several | - | k141_36_97 or k141_56_9 or k141_57_5 or k141_61_167 | -
1,5-Diaminopentane transport via diffusion (extracellular to periplasm) | 1,5-Diaminopentane [extracellular space] ⇌ 1,5-Diaminopentane [periplasm] | several | - | k141_36_97 or k141_56_9 or k141_57_5 or k141_61_167 | -
D-arabinose transport via diffusion (extracellular to periplasm) | D Arabinose [extracellular space] ⇌ D Arabinose [periplasm] | several | - | k141_36_97 or k141_56_9 or k141_57_5 or k141_61_167 | -
Decanoate transport via diffusion (extracellular to periplasm) | Decanoate (n-C10:0) [extracellular space] ⇌ Decanoate (n-C10:0) [periplasm] | several | - | k141_36_97 or k141_56_9 or k141_57_5 or k141_61_167 | -
DCMP transport via diffusion (extracellular to periplasm) | DCMP [extracellular space] ⇌ DCMP [periplasm] | several | - | k141_36_97 or k141_56_9 or k141_57_5 or k141_61_167 | -
2-dehydro-3-deoxy-D-gluconate transport via diffusion (extracellular to periplasm) | 2-Dehydro-3-deoxy-D-gluconate [extracellular space] ⇌ 2-Dehydro-3-deoxy-D-gluconate [periplasm] | several | - | k141_36_97 or k141_56_9 or k141_57_5 or k141_61_167 | -
DGMP transport via diffusion (extracellular to periplasm) | DGMP [extracellular space] ⇌ DGMP [periplasm] | several | - | k141_36_97 or k141_56_9 or k141_57_5 or k141_61_167 | -
Deoxyguanosine transport via diffusion (extracellular to periplasm) | Deoxyguanosine [extracellular space] ⇌ Deoxyguanosine [periplasm] | several | - | k141_36_97 or k141_56_9 or k141_57_5 or k141_61_167 | -
Dihydroxyacetone transport via diffusion (extracellular to periplasm) | Dihydroxyacetone [extracellular space] ⇌ Dihydroxyacetone [periplasm] | several | - | k141_36_97 or k141_56_9 or k141_57_5 or k141_61_167 | -
DIMP transport via diffusion (extracellular to periplasm) | DIMP C10H12N4O7P [extracellular space] ⇌ DIMP C10H12N4O7P [periplasm] | several | - | k141_36_97 or k141_56_9 or k141_57_5 or k141_61_167 | -
Deoxyinosine transport via diffusion (extracellular to periplasm) | Deoxyinosine [extracellular space] ⇌ Deoxyinosine [periplasm] | several | - | k141_36_97 or k141_56_9 or k141_57_5 or k141_61_167 | -
Dimethyl sulfoxide transport via diffusion (extracellular to periplasm) | Dimethyl sulfoxide [extracellular space] ⇌ Dimethyl sulfoxide [periplasm] | several | - | k141_36_97 or k141_56_9 or k141_57_5 or k141_61_167 | -
Dimethyl sulfide transport via diffusion (extracellular to periplasm) | Dimethyl sulfide [extracellular space] ⇌ Dimethyl sulfide [periplasm] | several | - | k141_36_97 or k141_56_9 or k141_57_5 or k141_61_167 | -
Dopamine transport via diffusion (extracellular to periplasm) | Dopamine [extracellular space] ⇌ Dopamine [periplasm] | several | - | k141_36_97 or k141_56_9 or k141_57_5 or k141_61_167 | -
Doxorubicin transport via diffusion (extracellular to periplasm) | Doxorubicin [extracellular space] ⇌ Doxorubicin [periplasm] | several | - | k141_36_97 or k141_56_9 or k141_57_5 or k141_61_167 | -
Deoxyribose transport via diffusion extracellular to periplasm | Deoxyribose [extracellular space] ⇌ Deoxyribose [periplasm] | several | - | k141_36_97 or k141_56_9 or k141_57_5 or k141_61_167 | -
D-serine transport via diffusion (extracellular to periplasm) | D-Serine [extracellular space] ⇌ D-Serine [periplasm] | several | - | k141_36_97 or k141_56_9 or k141_57_5 or k141_61_167 | -
DTMP transport via diffusion (extracellular to periplasm) | DTMP [extracellular space] ⇌ DTMP [periplasm] | several | - | k141_36_97 or k141_56_9 or k141_57_5 or k141_61_167 | -
DUMP transport via diffusion (extracellular to periplasm) | DUMP [extracellular space] ⇌ DUMP [periplasm] | several | - | k141_36_97 or k141_56_9 or k141_57_5 or k141_61_167 | -
D-lactate transport via diffusion (extracellular to periplasm) | D-Lactate [extracellular space] ⇌ D-Lactate [periplasm] | several | - | k141_36_97 or k141_56_9 or k141_57_5 or k141_61_167 | -
Ethanolamine transport via diffusion (extracellular) | Ethanolamine [extracellular space] ⇌ Ethanolamine [periplasm] | several | - | k141_36_97 or k141_56_9 or k141_57_5 or k141_61_167 | -
Ethanesulfonate transport via diffusion (extracellular to periplasm) | Ethanesulfonate [extracellular space] ⇌ Ethanesulfonate [periplasm] | several | - | k141_36_97 or k141_56_9 or k141_57_5 or k141_61_167 | -
Ethanol transport via diffusion (extracellular to periplasm) | Ethanol [extracellular space] ⇌ Ethanol [periplasm] | several | - | k141_36_97 or k141_56_9 or k141_57_5 or k141_61_167 | -
Fructose 6-phosphate transport via diffusion (extracellular to periplasm) | D-Fructose 6-phosphate [extracellular space] ⇌ D-Fructose 6-phosphate [periplasm] | several | - | k141_36_97 or k141_56_9 or k141_57_5 or k141_61_167 | -
Formaldehyde transport via diffusion (extracellular to periplasm) | Formaldehyde [extracellular space] ⇌ Formaldehyde [periplasm] | several | - | k141_36_97 or k141_56_9 or k141_57_5 or k141_61_167 | -
Iron (II) transport via diffusion (extracellular to periplasm) | Fe2+ [extracellular space] ⇌ Fe2+ [periplasm] | several | - | k141_36_97 or k141_56_9 or k141_57_5 or k141_61_167 or k141_68_66 | -
Iron (III) transport via diffusion (extracellular to periplasm) | Iron (Fe3+) [extracellular space] ⇌ Iron (Fe3+) [periplasm] | several | - | k141_36_97 or k141_56_9 or k141_57_5 or k141_61_167 | -
Formamide transport via diffusion extracellular to periplasm | Formamide [extracellular space] ⇌ Formamide [periplasm] | several | - | k141_36_97 or k141_56_9 or k141_57_5 or k141_61_167 | -
Formate transport via diffusion (extracellular to periplasm) | Formate [extracellular space] ⇌ Formate [periplasm] | several | - | k141_36_97 or k141_56_9 or k141_57_5 or k141_61_167 | -
D-fructuronate transport via diffusion (extracellular) | D-Fructuronate [extracellular space] ⇌ D-Fructuronate [periplasm] | several | - | k141_36_97 or k141_56_9 or k141_57_5 or k141_61_167 | -
D-fructose transport via diffusion (extracellular to periplasm) | D-Fructose [extracellular space] ⇌ D-Fructose [periplasm] | several | - | k141_36_97 or k141_56_9 or k141_57_5 or k141_61_167 | -
L-fucose transport via diffusion (extracellular to periplasm) | L-Fucose [extracellular space] ⇌ L-Fucose [periplasm] | several | - | k141_36_97 or k141_56_9 or k141_57_5 or k141_61_167 | -
Fumarate transport via diffusion (extracellular to periplasm) | Fumarate [extracellular space] ⇌ Fumarate [periplasm] | several | - | k141_36_97 or k141_56_9 or k141_57_5 or k141_61_167 | -
Fusidic acid transport via diffusion (extracellular to periplasm) | Fusidic acid [extracellular space] ⇌ Fusidic acid [periplasm] | several | - | k141_36_97 or k141_56_9 or k141_57_5 or k141_61_167 | -
D-glucose 1-phosphate transport via diffusion | D-Glucose 1-phosphate [extracellular space] ⇌ D-Glucose 1-phosphate [periplasm] | several | - | k141_36_97 or k141_56_9 or k141_57_5 or k141_61_167 | -
Glycero-3-phosphocholine transport via diffusion (extracellular to periplasm) | Sn-Glycero-3-phosphocholine [extracellular space] ⇌ Sn-Glycero-3-phosphocholine [periplasm] | several | - | k141_36_97 or k141_56_9 or k141_57_5 or k141_61_167 | -
Glycero-3-phosphoethanolamine transport via diffusion (extracellular to periplasm) | Sn-Glycero-3-phosphoethanolamine [extracellular space] ⇌ Sn-Glycero-3-phosphoethanolamine [periplasm] | several | - | k141_36_97 or k141_56_9 or k141_57_5 or k141_61_167 | -
Glycerophoglycerol transport via diffusion (extracellular to periplasm) | Glycerophosphoglycerol [extracellular space] ⇌ Glycerophosphoglycerol [periplasm] | several | - | k141_36_97 or k141_56_9 or k141_57_5 or k141_61_167 | -
Glycero-3-phospho-1-inositol transport via diffusion (extracellular to periplasm) | Sn-Glycero-3-phospho-1-inositol [extracellular space] ⇌ Sn-Glycero-3-phospho-1-inositol [periplasm] | several | - | k141_36_97 or k141_56_9 or k141_57_5 or k141_61_167 | -
Glycerophosphserine transport via diffusion (extracellular to periplasm) | Glycerophosphoserine [extracellular space] ⇌ Glycerophosphoserine [periplasm] | several | - | k141_36_97 or k141_56_9 or k141_57_5 or k141_61_167 | -
Glucose 6-phosphate transport via diffusion (extracellular to periplasm) | D-Glucose 6-phosphate [extracellular space] ⇌ D-Glucose 6-phosphate [periplasm] | several | - | k141_36_97 or k141_56_9 or k141_57_5 or k141_61_167 | -
D-galactose 1-phosphate transport via diffusion (extracellular to periplasm) | Alpha-D-Galactose 1-phosphate [extracellular space] ⇌ Alpha-D-Galactose 1-phosphate [periplasm] | several | - | k141_36_97 or k141_56_9 or k141_57_5 or k141_61_167 | -
D Galactosamine transport transport via diffusion extracellular to periplasm | D Galactosamine C6H13NO5 [extracellular space] ⇌ D Galactosamine C6H13NO5 [periplasm] | several | - | k141_36_97 or k141_56_9 or k141_57_5 or k141_61_167 | -
Beta D-galactose transport via diffusion (extracellular to periplasm) | Beta D-Galactose [extracellular space] ⇌ Beta D-Galactose [periplasm] | several | - | k141_36_97 or k141_56_9 or k141_57_5 or k141_61_167 | -
L-galactonate transport via diffusion (extracellular to periplasm) | L-Galactonate [extracellular space] ⇌ L-Galactonate [periplasm] | several | - | k141_36_97 or k141_56_9 or k141_57_5 or k141_61_167 | -
D-galactonate transport via diffusion (extracellular to periplasm) | D-Galactonate [extracellular space] ⇌ D-Galactonate [periplasm] | several | - | k141_36_97 or k141_56_9 or k141_57_5 or k141_61_167 | -
D-galactarte transport via diffusion (extracellular to periplasm) | D-Galactarate [extracellular space] ⇌ D-Galactarate [periplasm] | several | - | k141_36_97 or k141_56_9 or k141_57_5 or k141_61_167 | -
Galactitol transport via diffusion (extracellular to periplasm) | Galactitol [extracellular space] ⇌ Galactitol [periplasm] | several | - | k141_36_97 or k141_56_9 or k141_57_5 or k141_61_167 | -
D-galacturonate transport via diffusion (extracellular to periplasm) | D-Galacturonate [extracellular space] ⇌ D-Galacturonate [periplasm] | several | - | k141_36_97 or k141_56_9 or k141_57_5 or k141_61_167 | -
D-galactose transport via diffusion (extracellular to periplasm) | D-Galactose [extracellular space] ⇌ D-Galactose [periplasm] | several | - | k141_36_97 or k141_56_9 or k141_57_5 or k141_61_167 | -
D-glucosamine 6-phosphate transport via diffusion (extracellular to periplasm) | D-Glucosamine 6-phosphate [extracellular space] ⇌ D-Glucosamine 6-phosphate [periplasm] | several | - | k141_36_97 or k141_56_9 or k141_57_5 or k141_61_167 | -
D-glucosamine transport via diffusion (extracellular to periplasm) | D-Glucosamine [extracellular space] ⇌ D-Glucosamine [periplasm] | several | - | k141_36_97 or k141_56_9 or k141_57_5 or k141_61_167 | -
Gamma-butyrobetaine transport via diffusion (extracellular to periplasm) | Gamma-butyrobetaine [extracellular space] ⇌ Gamma-butyrobetaine [periplasm] | several | - | k141_36_97 or k141_56_9 or k141_57_5 or k141_61_167 | -
GDP transport via diffusion (extracellular to periplasm) | GDP [extracellular space] ⇌ GDP [periplasm] | several | - | k141_36_97 or k141_56_9 or k141_57_5 or k141_61_167 | -
D-gluconate transport via diffusion (extracellular to periplasm) | D-Gluconate [extracellular space] ⇌ D-Gluconate [periplasm] | several | - | k141_36_97 or k141_56_9 or k141_57_5 or k141_61_167 | -
D-glucarate transport via diffusion (extracellular to periplasm) | D-Glucarate [extracellular space] ⇌ D-Glucarate [periplasm] | several | - | k141_36_97 or k141_56_9 or k141_57_5 or k141_61_167 | -
D-glucuronate 1-phosphate transport via diffusion (extracellular to periplasm) | D-Glucuronate 1-phosphate [extracellular space] ⇌ D-Glucuronate 1-phosphate [periplasm] | several | - | k141_36_97 or k141_56_9 or k141_57_5 or k141_61_167 | -
D-glucuronat transport via diffusion (extracellular to periplasm) | D-Glucuronate [extracellular space] ⇌ D-Glucuronate [periplasm] | several | - | k141_36_97 or k141_56_9 or k141_57_5 or k141_61_167 | -
Glucose transport via diffusion (extracellular to periplasm) | D-Glucose [extracellular space] ⇌ D-Glucose [periplasm] | several | - | k141_36_97 or k141_56_9 or k141_57_5 or k141_61_167 | -
L-glutamine transport via diffusion (extracellular to periplasm) | L-Glutamine [extracellular space] ⇌ L-Glutamine [periplasm] | several | - | k141_36_97 or k141_56_9 or k141_57_5 or k141_61_167 | -
L-glutamate transport via diffusion (extracellular to periplasm) | L-Glutamate [extracellular space] ⇌ L-Glutamate [periplasm] | several | - | k141_36_97 or k141_56_9 or k141_57_5 or k141_61_167 | -